One subsystem of 315405.105 (emmamglass/ProbioticsAndWomensHealth), a genome-scale metabolic model of Streptococcus gallolyticus: 4 reactions and 4 genes.
The model file names no subsystems; reactions are grouped by the subsystem or pathway that their identifiers have in BiGG, VMH, KEGG or MetaCyc, so a group may be only a fragment of its pathway.
Identifiers like now:GBF35_11770 are KEGG genes, often of other species, which seem to stand in for this genome's matching genes.

1. Beta-D-Glucosyl-2-Coumarinate Glucohydrolase, EC 3.2.1.21
   beta-D-Glucosyl-2-coumarinate + H2O <=> 2-Coumarinate + beta-D-Glucose  (cytosol)
   Genes: now:GBF35_11770 or noa:BKM31_32915

2. phenylacrylic acid decarboxylase, EC 4.1.1.-
   4-Coumarate + H+ => 4-Vinylphenol + CO2  (cytosol)
   Genes: tfr:BR63_07750

3. rxn02415, EC 4.1.1.-
   Caffeate + H+ => 3,4-Dihydroxystyrene + CO2  (cytosol)
   Genes: tfr:BR63_07750

4. S-Adenosyl-L-Methionine:Caffeoyl-Coa 3-O-Methyltransferase, EC 2.1.1.104
   5-Hydroxyferuloyl-CoA + S-Adenosyl-L-methionine <=> Sinapoyl-CoA + S-Adenosyl-homocysteine + H+  (cytosol)
   Genes: bsto:C0V70_03435

Subsystem: Phenylpropanoid biosynthesis